AGORA2 Escherichia coli KTE128: Beta-alanine metabolism
Organism: Escherichia coli KTE128
8 reactions and 19 genes.

1. Aminobutyraldehyde Dehydrogenase (ABUTD), EC 1.2.1.-, 1.2.1.19, 1.2.1.3
   4-Aminobutanal + Water + Nicotinamide adenine dinucleotide => 4-Aminobutanoate + 2 proton + Nicotinamide adenine dinucleotide - reduced  (cytosol)
   Genes: (WP_000115926.1 or WP_000153502.1 or WP_001309845.1 or WP_001075682.1) or WIQ_RS15700 or (WIQ_RS05955 or WP_001289182.1 or WP_000799946.1) or WIQ_RS15825
   Rhea 19108; KEGG R02549; MetaNetX MNXR95191

2. 4-Aminobutyraldehyde:nad[c]+ oxidoreductase (ABUTR), EC 1.2.1.3
   4-Aminobutanal + Water + Nicotinamide adenine dinucleotide phosphate <=> 4-Aminobutanoate + 2 proton + Nicotinamide adenine dinucleotide phosphate - reduced  (cytosol)
   Genes: WP_001309845.1 or WP_001075682.1 or WP_000153502.1 or WP_000115926.1
   MetaNetX MNXR14923

3. Aspartate 1-Decarboxylase (ASP1DC), EC 4.1.1.11, 4.1.1.15
   L-aspartate + proton => beta-alanine + Carbon dioxide  (cytosol)
   Genes: 1169383.3.176.peg
   Rhea 19500; KEGG R00489; MetaNetX MNXR96077

4. beta-Alanyl-N(pai)-methyl-L-histidine hydrolase (BAMHH)
   Anserine + Water <=> 3-Methylhistidine + beta-alanine  (cytosol)
   Genes: WP_000444561.1

5. N-(D-1-carboxyethyl)-beta-alanine:NAD+ oxidoreductase(beta-alanine-forming) (CEBALAOR)
   beta-Alanopine + Water + Nicotinamide adenine dinucleotide <=> beta-alanine + proton + Nicotinamide adenine dinucleotide - reduced + Pyruvate  (cytosol)
   Genes: WIQ_RS0123590 or WIQ_RS0125515 or WP_000624375.1

6. N-Acetyl-beta-alanine amidohydrolase (NABALAAH)
   Water + N-Acetyl-beta-alanine <=> Acetate + beta-alanine  (cytosol)
   Genes: WIQ_RS19570 or WP_000271154.1 or WP_001309781.1

7. beta-Alanyl-CoA cmmonia-lyase (BACOAAL)
   beta-Alanyl-CoA <=> proton + Ammonium + acryloyl-CoA(4-)  (cytosol)
   Genes: WIQ_RS02915 or WP_001230087.1

8. Beta-Aminopropion Aldehyde:NAD+ Oxidoreductase (BAMPPALDOX)
   beta-Aminopropion aldehyde + Water + Nicotinamide adenine dinucleotide => beta-alanine + 2 proton + Nicotinamide adenine dinucleotide - reduced  (cytosol)
   Genes: (WP_000153502.1 or WP_000115926.1 or WP_001075682.1 or WP_001309845.1) or WIQ_RS15825
   MetaNetX MNXR95891